di-trans,poly-cis-undecaprenyl phosphate biosynthesis in an organism or community that the file does not name
Subsystem of VYCS01-draft (chinnyy/Gapseq_sponge_MAGs), a genome-scale metabolic model of an organism or community that the file does not name. It holds 8 reactions and 1 gene.

reaction | equation | compartment | EC | gene rule | PMID
rxn04308_c0: (2E,6E)-farnesyl-diphosphate:isopentenyl-diphosphate cistransferase (adding 8 isopentenyl units) | 7 Isopentenyldiphosphate + trans,trans,cis-Geranylgeranyl diphosphate → 7 H+ + 7 PPi + Bactoprenyl diphosphate | cytosol | 2.5.1.31 | contig_1_916271_916876 | -
rxn33834_c0: trans,trans,cis-geranylgeranyl-diphosphate:isopentenyl-diphosphate | H+ + Isopentenyldiphosphate + trans,trans,cis-Geranylgeranyl diphosphate → PPi + ditrans,dicis-Pentaprenyl diphosphate | cytosol | 2.5.1.31 | contig_1_916271_916876 | -
rxn33576_c0: ditrans,dicis-pentaprenyl-diphosphate:isopentenyl-diphosphate | Isopentenyldiphosphate + ditrans,dicis-Pentaprenyl diphosphate → H+ + PPi + ditrans,tricis-Hexaprenyl diphosphate | cytosol | 2.5.1.31 | contig_1_916271_916876 | -
rxn33320_c0: ditrans,tricis-hexaprenyl-diphosphate:isopentenyl-diphosphate | Isopentenyldiphosphate + ditrans,tricis-Hexaprenyl diphosphate → H+ + PPi + ditrans,tetracis-Heptaprenyl diphosphate | cytosol | 2.5.1.31 | contig_1_916271_916876 | -
rxn33047_c0: ditrans,tetracis-heptaprenyl-diphosphate:isopentenyl-diphosphate | Isopentenyldiphosphate + ditrans,tetracis-Heptaprenyl diphosphate → H+ + PPi + ditrans,pentacis-Octaprenyl diphosphate | cytosol | 2.5.1.31 | contig_1_916271_916876 | -
rxn32808_c0: ditrans,pentacis-octaprenyl-diphosphate:isopentenyl-diphosphate | Isopentenyldiphosphate + ditrans,pentacis-Octaprenyl diphosphate → H+ + PPi + ditrans,hexacis-Nonaprenyl diphosphate | cytosol | 2.5.1.31 | contig_1_916271_916876 | -
rxn32623_c0: ditrans,hexacis-nonaprenyl-diphosphate:isopentenyl-diphosphate | Isopentenyldiphosphate + ditrans,hexacis-Nonaprenyl diphosphate → 3 H+ + PPi + all trans Decaprenyl diphosphate | cytosol | 2.5.1.31 | contig_1_916271_916876 | -
rxn33674_c0: Di-trans-poly-cis-decaprenylcistransferase | Isopentenyldiphosphate + all trans Decaprenyl diphosphate → H+ + PPi + Bactoprenyl diphosphate | cytosol | 2.5.1.31 | contig_1_916271_916876 | -